Metabolic pathways - Leuconostoc gelidum JB7 (part 2 of 4)
KEGG pathway lge01100
Organism: Leuconostoc gelidum JB7 (Prokaryotes > Bacteria > Bacilli > Leuconostoc)
Projected from a reference pathway through KEGG orthologs, so not all of it need apply to this organism.

[Leucine biosynthesis, 2-oxoisovalerate => 2-oxoisocaproate (module M00432, complete in this genome)]
Step 3: (2R,3S)-3-Isopropylmalate <=> 4-Methyl-2-oxopentanoate. (2R,3S)-3-Isopropylmalate + NAD+ <=> (2S)-2-Isopropyl-3-oxosuccinate + NADH + H+ (R04426, EC 1.1.1.85). Catalysed by 3-isopropylmalate dehydrogenase: C269_01225. Then: 4-Methyl-2-oxopentanoate + CO2 <=> (2S)-2-Isopropyl-3-oxosuccinate (R01652). Non-enzymatic.

[Fatty acid biosynthesis, initiation (module M00082, complete in this genome)]
Step 1: Acetyl-CoA <=> Malonyl-CoA. ATP + Acetyl-CoA + HCO3- <=> ADP + Orthophosphate + Malonyl-CoA (R00742, EC 6.4.1.2). Catalysed by acetyl-CoA carboxylase, biotin carboxylase subunit: C269_07460; acetyl-CoA carboxylase carboxyl transferase subunit alpha: C269_07450; acetyl-CoA carboxylase carboxyl transferase subunit beta: C269_07455; acetyl-CoA carboxylase biotin carboxyl carrier protein: C269_07470.
Step 2: Malonyl-CoA <=> Malonyl-[acyl-carrier protein]. Malonyl-CoA + Acyl-carrier protein <=> CoA + Malonyl-[acyl-carrier protein] (R01626, EC 2.3.1.39). Catalysed by [acyl-carrier-protein] S-malonyltransferase: C269_07485.
Step 3: From the substrate of step 1: Acetyl-CoA <=> Acetyl-[acyl-carrier protein]. Reaction R01624. No gene is listed for this step.
Step 4: Acetyl-[acyl-carrier protein] + Malonyl-[acyl-carrier protein] <=> Acetoacetyl-[acp]. Reaction R04355 (C269_07475), as in step 1 of module M00083.
Alternative to steps 3-4: Acetyl-CoA + Malonyl-[acyl-carrier protein] <=> Acetoacetyl-[acp]. Acetyl-CoA + Malonyl-[acyl-carrier protein] <=> Acetoacetyl-[acp] + CoA + CO2 (R10707, EC 2.3.1.180). Catalysed by 3-oxoacyl-[acyl-carrier-protein] synthase III: C269_07500, C269_07890.

[dTDP-L-Rha biosynthesis, Glc-1P => dTDP-L-Rha (module M00793, complete in this genome)]
Step 1: D-Glucose 1-phosphate <=> dTDP-glucose. dTTP + D-Glucose 1-phosphate <=> Diphosphate + dTDP-glucose (R02328, EC 2.7.7.24). Catalysed by glucose-1-phosphate thymidylyltransferase: C269_03425.
Step 2: dTDP-glucose <=> dTDP-4-oxo-6-deoxy-D-glucose. dTDP-glucose <=> dTDP-4-oxo-6-deoxy-D-glucose + H2O (R06513, EC 4.2.1.46). Catalysed by dTDP-glucose 4,6-dehydratase: C269_03435.
Step 3: dTDP-4-oxo-6-deoxy-D-glucose <=> dTDP-4-dehydro-beta-L-rhamnose (R06514, EC 5.1.3.13). Catalysed by dTDP-4-dehydrorhamnose 3,5-epimerase: C269_03430.
Step 4: dTDP-4-dehydro-beta-L-rhamnose <=> dTDP-L-rhamnose. dTDP-L-rhamnose + NADP+ <=> dTDP-4-dehydro-beta-L-rhamnose + NADPH + H+ (R02777, EC 1.1.1.133). Catalysed by dTDP-4-dehydrorhamnose reductase: C269_03440.

[Thiamine salvage pathway, HMP/HET => TMP (module M00899, complete in this genome)]
Step 1: 5-(2-Hydroxyethyl)-4-methylthiazole <=> 4-Methyl-5-(2-phosphooxyethyl)thiazole. ATP + 5-(2-Hydroxyethyl)-4-methylthiazole <=> ADP + 4-Methyl-5-(2-phosphooxyethyl)thiazole (R04448, EC 2.7.1.50). Catalysed by hydroxyethylthiazole kinase: C269_07655.
Step 2: New starting compound: 4-Amino-5-hydroxymethyl-2-methylpyrimidine <=> 4-Amino-2-methyl-5-(phosphooxymethyl)pyrimidine. ATP + 4-Amino-5-hydroxymethyl-2-methylpyrimidine <=> ADP + 4-Amino-2-methyl-5-(phosphooxymethyl)pyrimidine (R03471, EC 2.7.1.49). Catalysed by hydroxymethylpyrimidine/phosphomethylpyrimidine kinase: C269_01480, C269_07650.
Step 3: 4-Amino-2-methyl-5-(phosphooxymethyl)pyrimidine <=> 4-Amino-5-hydroxymethyl-2-methylpyrimidine diphosphate. ATP + 4-Amino-2-methyl-5-(phosphooxymethyl)pyrimidine <=> ADP + 4-Amino-5-hydroxymethyl-2-methylpyrimidine diphosphate (R04509, EC 2.7.4.7). Catalysed by hydroxymethylpyrimidine/phosphomethylpyrimidine kinase: C269_01480, C269_07650.
Step 4: 4-Amino-5-hydroxymethyl-2-methylpyrimidine diphosphate + 4-Methyl-5-(2-phosphooxyethyl)thiazole <=> Thiamin monophosphate. 4-Amino-5-hydroxymethyl-2-methylpyrimidine diphosphate + 4-Methyl-5-(2-phosphooxyethyl)thiazole <=> Diphosphate + Thiamin monophosphate (R03223, EC 2.5.1.3). Catalysed by thiamine-phosphate pyrophosphorylase: C269_07645.

[C10-C20 isoprenoid biosynthesis, bacteria (module M00364, complete in this genome)]
Step 1: Dimethylallyl diphosphate + Isopentenyl diphosphate <=> Geranyl diphosphate. Dimethylallyl diphosphate + Isopentenyl diphosphate <=> Diphosphate + Geranyl diphosphate (R01658, EC 2.5.1.1). Catalysed by geranylgeranyl diphosphate synthase, type II: C269_06615.
Step 2: Geranyl diphosphate + Isopentenyl diphosphate <=> trans,trans-Farnesyl diphosphate. Geranyl diphosphate + Isopentenyl diphosphate <=> Diphosphate + trans,trans-Farnesyl diphosphate (R02003, EC 2.5.1.10). Catalysed by geranylgeranyl diphosphate synthase, type II: C269_06615.
Step 3: trans,trans-Farnesyl diphosphate + Isopentenyl diphosphate <=> Geranylgeranyl diphosphate. trans,trans-Farnesyl diphosphate + Isopentenyl diphosphate <=> Diphosphate + Geranylgeranyl diphosphate (R02061, EC 2.5.1.29). Catalysed by geranylgeranyl diphosphate synthase, type II: C269_06615.

[Proline biosynthesis, glutamate => proline (module M00015, complete in this genome)]
Step 1: L-Glutamate <=> L-Glutamyl 5-phosphate. ATP + L-Glutamate <=> ADP + L-Glutamyl 5-phosphate (R00239, EC 2.7.2.11). Catalysed by glutamate 5-kinase: C269_07610.
Step 2: L-Glutamyl 5-phosphate <=> L-Glutamate 5-semialdehyde. L-Glutamate 5-semialdehyde + Orthophosphate + NADP+ <=> L-Glutamyl 5-phosphate + NADPH + H+ (R03313, EC 1.2.1.41). Catalysed by glutamate-5-semialdehyde dehydrogenase: proA (C269_07605).
Step 3: L-Glutamate 5-semialdehyde <=> (S)-1-Pyrroline-5-carboxylate. L-Glutamate 5-semialdehyde <=> (S)-1-Pyrroline-5-carboxylate + H2O (R03314). Non-enzymatic.
Step 4: (S)-1-Pyrroline-5-carboxylate <=> L-Proline. L-Proline + NADP+ <=> (S)-1-Pyrroline-5-carboxylate + NADPH + H+ (R01251, EC 1.5.1.2). Catalysed by pyrroline-5-carboxylate reductase: C269_01790.

[UDP-Glc biosynthesis, Glc => UDP-Glc (module M00549, complete in this genome)]
Step 1: alpha-D-Glucose <=> alpha-D-Glucose 6-phosphate. ATP + alpha-D-Glucose <=> ADP + alpha-D-Glucose 6-phosphate (R01786, EC 2.7.1.2). Catalysed by glucokinase: C269_03655.
Step 2: alpha-D-Glucose 6-phosphate <=> D-Glucose 1-phosphate. D-Glucose 1-phosphate <=> alpha-D-Glucose 6-phosphate (R00959, EC 5.4.2.2). Catalysed by phosphoglucomutase: C269_03200.
Step 3: D-Glucose 1-phosphate <=> UDP-glucose. UTP + D-Glucose 1-phosphate <=> Diphosphate + UDP-glucose (R00289, EC 2.7.7.9). Catalysed by UTP--glucose-1-phosphate uridylyltransferase: C269_03175.

[Arginine biosynthesis, ornithine => arginine (module M00844, complete in this genome)]
Step 1: Carbamoyl phosphate + L-Ornithine <=> L-Citrulline. Carbamoyl phosphate + L-Ornithine <=> Orthophosphate + L-Citrulline (R01398, EC 2.1.3.3). Catalysed by ornithine carbamoyltransferase: C269_03535.
Step 2: L-Citrulline + L-Aspartate <=> N-(L-Arginino)succinate. ATP + L-Citrulline + L-Aspartate <=> AMP + Diphosphate + N-(L-Arginino)succinate (R01954, EC 6.3.4.5). Catalysed by argininosuccinate synthase: C269_03525.
Step 3: N-(L-Arginino)succinate <=> L-Arginine + Fumarate. N-(L-Arginino)succinate <=> Fumarate + L-Arginine (R01086, EC 4.3.2.1). Catalysed by argininosuccinate lyase: C269_03530.

[Cysteine biosynthesis, serine => cysteine (module M00021, complete in this genome)]
Step 1: L-Serine <=> O-Acetyl-L-serine. L-Serine + Acetyl-CoA <=> O-Acetyl-L-serine + CoA (R00586, EC 2.3.1.30). Catalysed by serine O-acetyltransferase: C269_00690.
Step 2: O-Acetyl-L-serine + Hydrogen sulfide <=> L-Cysteine. O-Acetyl-L-serine + Hydrogen sulfide <=> L-Cysteine + Acetate (R00897, EC 2.5.1.47). Catalysed by cysteine synthase: C269_00680.

[Phosphate acetyltransferase-acetate kinase pathway, acetyl-CoA => acetate (module M00579, complete in this genome)]
Step 1: Acetyl-CoA <=> Acetyl phosphate. Acetyl-CoA + Orthophosphate <=> CoA + Acetyl phosphate (R00230, EC 2.3.1.8). Catalysed by phosphate acetyltransferase: C269_06235.
Step 2: Acetyl phosphate <=> Acetate. ATP + Acetate <=> ADP + Acetyl phosphate (R00315, EC 2.7.2.1). Catalysed by acetate kinase: C269_05385, C269_07710.

[Pentose phosphate pathway (Pentose phosphate cycle) (module M00004, partly present)]
Step 1: beta-D-Glucose 6-phosphate <=> D-Glucono-1,5-lactone 6-phosphate. Reaction R02736 (C269_00775), as in step 1 of module M00006. Alternatively: Reaction R10907 (C269_00775), as in step 1 of module M00006.
Step 2: D-Glucono-1,5-lactone 6-phosphate <=> 6-Phospho-D-gluconate. Reaction R02035 (C269_00285, C269_03965), as in step 2 of module M00006.
Step 3: 6-Phospho-D-gluconate <=> D-Ribulose 5-phosphate. Reaction R01528 (C269_04590, C269_06710), as in step 3 of module M00006. Alternatively: Reaction R10221 (C269_04590, C269_06710), as in step 3 of module M00006.
Step 4: D-Ribulose 5-phosphate <=> D-Xylulose 5-phosphate (R01529, EC 5.1.3.1). Catalysed by ribulose-phosphate 3-epimerase: C269_06390.
Step 5: From the product of step 3: D-Ribulose 5-phosphate <=> D-Ribose 5-phosphate. D-Ribose 5-phosphate <=> D-Ribulose 5-phosphate (R01056, EC 5.3.1.6). Catalysed by ribose 5-phosphate isomerase A: C269_00120, C269_01290, C269_06120.
Step 6: D-Ribose 5-phosphate + D-Xylulose 5-phosphate <=> Sedoheptulose 7-phosphate + D-Glyceraldehyde 3-phosphate. Sedoheptulose 7-phosphate + D-Glyceraldehyde 3-phosphate <=> D-Ribose 5-phosphate + D-Xylulose 5-phosphate (R01641, EC 2.2.1.1). Catalysed by transketolase: C269_05535.
Step 7: Sedoheptulose 7-phosphate + D-Glyceraldehyde 3-phosphate <=> D-Erythrose 4-phosphate + D-Fructose 6-phosphate. Reaction R08575. No gene is listed for this step.
Step 8: D-Erythrose 4-phosphate + D-Xylulose 5-phosphate <=> D-Fructose 6-phosphate + D-Glyceraldehyde 3-phosphate. D-Fructose 6-phosphate + D-Glyceraldehyde 3-phosphate <=> D-Erythrose 4-phosphate + D-Xylulose 5-phosphate (R01067, EC 2.2.1.1). Catalysed by transketolase: C269_05535.
Step 9: D-Fructose 6-phosphate <=> alpha-D-Glucose 6-phosphate. alpha-D-Glucose 6-phosphate <=> D-Fructose 6-phosphate (R13199, EC 5.3.1.9). Catalysed by glucose-6-phosphate isomerase: C269_07755.
Step 10: alpha-D-Glucose 6-phosphate <=> beta-D-Glucose 6-phosphate (R02739, EC 5.3.1.9). Catalysed by glucose-6-phosphate isomerase: C269_07755.

[Lysine biosynthesis, succinyl-DAP pathway, aspartate => lysine (module M00016, partly present)]
Step 1: L-Aspartate <=> 4-Phospho-L-aspartate. Reaction R00480 (C269_05430), as in step 1 of module M00018.
Step 2: 4-Phospho-L-aspartate <=> L-Aspartate 4-semialdehyde. Reaction R02291 (C269_01045), as in step 2 of module M00018.
Step 3: L-Aspartate 4-semialdehyde <=> (2S,4S)-4-Hydroxy-2,3,4,5-tetrahydrodipicolinate. L-Aspartate 4-semialdehyde + Pyruvate <=> (2S,4S)-4-Hydroxy-2,3,4,5-tetrahydrodipicolinate + H2O (R10147, EC 4.3.3.7). Catalysed by 4-hydroxy-tetrahydrodipicolinate synthase: C269_03610.
Step 4: (2S,4S)-4-Hydroxy-2,3,4,5-tetrahydrodipicolinate <=> 2,3,4,5-Tetrahydrodipicolinate. 2,3,4,5-Tetrahydrodipicolinate + NAD+ + H2O <=> (2S,4S)-4-Hydroxy-2,3,4,5-tetrahydrodipicolinate + NADH + H+ (R04198, EC 1.17.1.8). Catalysed by 4-hydroxy-tetrahydrodipicolinate reductase: C269_03615. Alternatively: 2,3,4,5-Tetrahydrodipicolinate + NADP+ + H2O <=> (2S,4S)-4-Hydroxy-2,3,4,5-tetrahydrodipicolinate + NADPH + H+ (R04199, EC 1.17.1.8). Catalysed by 4-hydroxy-tetrahydrodipicolinate reductase: C269_03615.
Step 5: 2,3,4,5-Tetrahydrodipicolinate <=> N-Succinyl-2-L-amino-6-oxoheptanedioate. Succinyl-CoA + 2,3,4,5-Tetrahydrodipicolinate + H2O <=> CoA + N-Succinyl-2-L-amino-6-oxoheptanedioate (R04365, EC 2.3.1.117). Catalysed by 2,3,4,5-tetrahydropyridine-2,6-dicarboxylate N-succinyltransferase: C269_03600.
Step 6: N-Succinyl-2-L-amino-6-oxoheptanedioate <=> N-Succinyl-LL-2,6-diaminoheptanedioate. N-Succinyl-LL-2,6-diaminoheptanedioate + 2-Oxoglutarate <=> N-Succinyl-2-L-amino-6-oxoheptanedioate + L-Glutamate (R04475, EC 2.6.1.17). Catalysed by acetylornithine/N-succinyldiaminopimelate aminotransferase: C269_08850.
Step 7: N-Succinyl-LL-2,6-diaminoheptanedioate <=> LL-2,6-Diaminoheptanedioate. N-Succinyl-LL-2,6-diaminoheptanedioate + H2O <=> Succinate + LL-2,6-Diaminoheptanedioate (R02734, EC 3.5.1.18). Catalysed by succinyl-diaminopimelate desuccinylase: C269_03545.
Step 8: LL-2,6-Diaminoheptanedioate <=> meso-2,6-Diaminoheptanedioate. Reaction R02735. No gene is listed for this step.
Step 9: meso-2,6-Diaminoheptanedioate <=> L-Lysine. meso-2,6-Diaminoheptanedioate <=> L-Lysine + CO2 (R00451, EC 4.1.1.20). Catalysed by diaminopimelate decarboxylase: C269_03595.

[Reductive pentose phosphate cycle (Calvin cycle) (module M00165, partly present)]
Step 1: CO2 + D-Ribulose 1,5-bisphosphate <=> 3-Phospho-D-glycerate. Reaction R00024. No gene is listed for this step.
Step 2: 3-Phospho-D-glycerate <=> 3-Phospho-D-glyceroyl phosphate. Reaction R01512 (C269_08370), as in step 3 of module M00002.
Step 3: 3-Phospho-D-glyceroyl phosphate <=> D-Glyceraldehyde 3-phosphate. Reaction R01061 (C269_07520), as in step 2 of module M00002.
Step 4: D-Glyceraldehyde 3-phosphate <=> Glycerone phosphate. Reaction R01015 (C269_02255, tpiA), as in step 1 of module M00002.
Step 5: D-Glyceraldehyde 3-phosphate + Glycerone phosphate <=> D-Fructose 1,6-bisphosphate. D-Fructose 1,6-bisphosphate <=> Glycerone phosphate + D-Glyceraldehyde 3-phosphate (R01068, EC 4.1.2.13). Catalysed by fructose-bisphosphate aldolase, class II: C269_01260.
Step 6: D-Fructose 1,6-bisphosphate <=> D-Fructose 6-phosphate. Reaction R00762. No gene is listed for this step.
Step 7: D-Fructose 6-phosphate + D-Glyceraldehyde 3-phosphate <=> D-Erythrose 4-phosphate + D-Xylulose 5-phosphate. Reaction R01067 (C269_05535), as in step 8 of module M00004.
Step 8: D-Erythrose 4-phosphate + Glycerone phosphate <=> Sedoheptulose 1,7-bisphosphate. Sedoheptulose 1,7-bisphosphate <=> Glycerone phosphate + D-Erythrose 4-phosphate (R01829, EC 4.1.2.13). Catalysed by fructose-bisphosphate aldolase, class II: C269_01260.
Step 9: From the product of step 7: D-Erythrose 4-phosphate + D-Fructose 6-phosphate <=> Sedoheptulose 7-phosphate + D-Glyceraldehyde 3-phosphate. Reaction R08575. No gene is listed for this step.
Step 10: From the product of step 8: Sedoheptulose 1,7-bisphosphate <=> Sedoheptulose 7-phosphate. Reaction R01845. No gene is listed for this step.
Step 11: Sedoheptulose 7-phosphate + D-Glyceraldehyde 3-phosphate <=> D-Ribose 5-phosphate + D-Xylulose 5-phosphate. Reaction R01641 (C269_05535), as in step 6 of module M00004.
Step 12: D-Ribose 5-phosphate <=> D-Ribulose 5-phosphate. Reaction R01056 (C269_00120, C269_01290, C269_06120), as in step 5 of module M00004.
Step 13: From the product of step 11: D-Xylulose 5-phosphate <=> D-Ribulose 5-phosphate. Reaction R01529 (C269_06390), as in step 4 of module M00004.
Step 14: D-Ribulose 5-phosphate <=> D-Ribulose 1,5-bisphosphate. Reaction R01523. No gene is listed for this step.

[Lysine biosynthesis, acetyl-DAP pathway, aspartate => lysine (module M00525, partly present)]
Step 1: L-Aspartate <=> 4-Phospho-L-aspartate. Reaction R00480 (C269_05430), as in step 1 of module M00018.
Step 2: 4-Phospho-L-aspartate <=> L-Aspartate 4-semialdehyde. Reaction R02291 (C269_01045), as in step 2 of module M00018.
Step 3: L-Aspartate 4-semialdehyde <=> (2S,4S)-4-Hydroxy-2,3,4,5-tetrahydrodipicolinate. Reaction R10147 (C269_03610), as in step 3 of module M00016.
Step 4: (2S,4S)-4-Hydroxy-2,3,4,5-tetrahydrodipicolinate <=> 2,3,4,5-Tetrahydrodipicolinate. Reaction R04198 (C269_03615), as in step 4 of module M00016. Alternatively: Reaction R04199 (C269_03615), as in step 4 of module M00016.
Step 5: 2,3,4,5-Tetrahydrodipicolinate <=> N-Acetyl-L-2-amino-6-oxopimelate. Reaction R04364. No gene is listed for this step.
Step 6: N-Acetyl-L-2-amino-6-oxopimelate <=> N6-Acetyl-LL-2,6-diaminoheptanedioate. N6-Acetyl-LL-2,6-diaminoheptanedioate + 2-Oxoglutarate <=> N-Acetyl-L-2-amino-6-oxopimelate + L-Glutamate (R04467, EC 2.6.1.-). Catalysed by aminotransferase: C269_03890, C269_07940.
Step 7: N6-Acetyl-LL-2,6-diaminoheptanedioate <=> LL-2,6-Diaminoheptanedioate. N6-Acetyl-LL-2,6-diaminoheptanedioate + H2O <=> Acetate + LL-2,6-Diaminoheptanedioate (R02733, EC 3.5.1.47). Catalysed by N-acetyldiaminopimelate deacetylase: C269_03605.
Step 8: LL-2,6-Diaminoheptanedioate <=> meso-2,6-Diaminoheptanedioate. Reaction R02735. No gene is listed for this step.
Step 9: meso-2,6-Diaminoheptanedioate <=> L-Lysine. Reaction R00451 (C269_03595), as in step 9 of module M00016.

[Methionine biosynthesis, aspartate => homoserine => methionine (module M00017, partly present)]
Step 1: L-Aspartate <=> 4-Phospho-L-aspartate. Reaction R00480 (C269_05430), as in step 1 of module M00018.
Step 2: 4-Phospho-L-aspartate <=> L-Aspartate 4-semialdehyde. Reaction R02291 (C269_01045), as in step 2 of module M00018.
Step 3: L-Aspartate 4-semialdehyde <=> L-Homoserine. Reaction R01773 (C269_05420), as in step 3 of module M00018. Alternatively: Reaction R01775 (C269_05420), as in step 3 of module M00018.
Step 4: L-Homoserine <=> O-Succinyl-L-homoserine. Succinyl-CoA + L-Homoserine <=> CoA + O-Succinyl-L-homoserine (R01777, EC 2.3.1.46). Catalysed by homoserine O-succinyltransferase/O-acetyltransferase: C269_01830.
Step 5: O-Succinyl-L-homoserine <=> L-Cystathionine. O-Succinyl-L-homoserine + L-Cysteine <=> L-Cystathionine + Succinate (R03260, EC 2.5.1.48). Catalysed by cystathionine gamma-synthase: C269_01835.
Step 6: From the product of step 3: L-Homoserine <=> O-Phospho-L-homoserine. Reaction R01771 (C269_05425), as in step 4 of module M00018.
Step 7: O-Phospho-L-homoserine <=> L-Cystathionine. Reaction R13363. No gene is listed for this step.
Step 8: L-Cystathionine <=> L-Homocysteine. L-Cystathionine + H2O <=> L-Homocysteine + Ammonia + Pyruvate (R01286, EC 4.4.1.13). Catalysed by cysteine-S-conjugate beta-lyase: C269_00685, C269_01840.
Step 9: L-Homocysteine <=> L-Methionine. Reaction R00946 or R04405. No gene is listed for this step.

[De novo pyrimidine biosynthesis, glutamine (+ PRPP) => UMP (module M00051, partly present)]
Step 1: L-Glutamine <=> Carbamoyl phosphate. 2 ATP + L-Glutamine + HCO3- + H2O <=> 2 ADP + Orthophosphate + L-Glutamate + Carbamoyl phosphate (R00575, EC 6.3.5.5). Catalysed by carbamoyl-phosphate synthase large subunit: C269_03805, C269_04290; carbamoyl-phosphate synthase small subunit: C269_03800, C269_04285.
Step 2: Carbamoyl phosphate <=> N-Carbamoyl-L-aspartate. Carbamoyl phosphate + L-Aspartate <=> Orthophosphate + N-Carbamoyl-L-aspartate (R01397, EC 2.1.3.2). Catalysed by aspartate carbamoyltransferase catalytic subunit: pyrB (C269_04275).
Step 3: N-Carbamoyl-L-aspartate <=> (S)-Dihydroorotate. (S)-Dihydroorotate + H2O <=> N-Carbamoyl-L-aspartate (R01993, EC 3.5.2.3). Catalysed by dihydroorotase: C269_04280.
Step 4: (S)-Dihydroorotate <=> Orotate. (S)-Dihydroorotate + Fumarate <=> Orotate + Succinate (R01867, EC 1.3.98.1). Catalysed by dihydroorotate dehydrogenase (fumarate): C269_05380. Alternatively: (S)-Dihydroorotate + NAD+ <=> Orotate + H+ + NADH (R01869, EC 1.3.1.14). Catalysed by dihydroorotate dehydrogenase (NAD+) catalytic subunit: C269_04295.
Step 5: Orotate + 5-Phospho-alpha-D-ribose 1-diphosphate <=> Orotidine 5'-phosphate. Orotidine 5'-phosphate + Diphosphate <=> Orotate + 5-Phospho-alpha-D-ribose 1-diphosphate (R01870, EC 2.4.2.10). Catalysed by orotate phosphoribosyltransferase: pyrE (C269_04305).
Step 6: Orotidine 5'-phosphate <=> UMP. Orotidine 5'-phosphate <=> UMP + CO2 (R00965, EC 4.1.1.23). Catalysed by orotidine-5'-phosphate decarboxylase: C269_04300.

[Shikimate pathway, phosphoenolpyruvate + erythrose-4P => chorismate (module M00022, partly present)]
Step 1: Phosphoenolpyruvate + D-Erythrose 4-phosphate <=> 2-Dehydro-3-deoxy-D-arabino-heptonate 7-phosphate. Phosphoenolpyruvate + D-Erythrose 4-phosphate + H2O <=> 2-Dehydro-3-deoxy-D-arabino-heptonate 7-phosphate + Orthophosphate (R01826, EC 2.5.1.54). Catalysed by 3-deoxy-7-phosphoheptulonate synthase: C269_05525.
Step 2: 2-Dehydro-3-deoxy-D-arabino-heptonate 7-phosphate <=> 3-Dehydroquinate. 2-Dehydro-3-deoxy-D-arabino-heptonate 7-phosphate <=> 3-Dehydroquinate + Orthophosphate (R03083, EC 4.2.3.4). Catalysed by 3-dehydroquinate synthase: aroB (C269_05520).
Step 3: 3-Dehydroquinate <=> 3-Dehydroshikimate. 3-Dehydroquinate <=> 3-Dehydroshikimate + H2O (R03084, EC 4.2.1.10). Catalysed by 3-dehydroquinate dehydratase I: C269_05490.
Step 4: 3-Dehydroshikimate <=> Shikimate. Reaction R02413. No gene is listed for this step.
Step 5: Shikimate <=> Shikimate 3-phosphate. ATP + Shikimate <=> ADP + Shikimate 3-phosphate (R02412, EC 2.7.1.71). Catalysed by shikimate kinase: C269_05500.
Step 6: Shikimate 3-phosphate <=> 5-O-(1-Carboxyvinyl)-3-phosphoshikimate. Phosphoenolpyruvate + Shikimate 3-phosphate <=> Orthophosphate + 5-O-(1-Carboxyvinyl)-3-phosphoshikimate (R03460, EC 2.5.1.19). Catalysed by 3-phosphoshikimate 1-carboxyvinyltransferase: C269_05510.
Step 7: 5-O-(1-Carboxyvinyl)-3-phosphoshikimate <=> Chorismate. 5-O-(1-Carboxyvinyl)-3-phosphoshikimate <=> Chorismate + Orthophosphate (R01714, EC 4.2.3.5). Catalysed by chorismate synthase: C269_05515.

[C5 isoprenoid biosynthesis, mevalonate pathway (module M00095, partly present)]
Step 1: Acetyl-CoA <=> Acetoacetyl-CoA. 2 Acetyl-CoA <=> CoA + Acetoacetyl-CoA (R00238, EC 2.3.1.9). Catalysed by acetyl-CoA C-acetyltransferase: C269_01025.
Step 2: Acetoacetyl-CoA + Acetyl-CoA <=> (S)-3-Hydroxy-3-methylglutaryl-CoA. (S)-3-Hydroxy-3-methylglutaryl-CoA + CoA <=> Acetyl-CoA + H2O + Acetoacetyl-CoA (R01978, EC 2.3.3.10). Catalysed by hydroxymethylglutaryl-CoA synthase: C269_04415.
Step 3: (S)-3-Hydroxy-3-methylglutaryl-CoA <=> (R)-Mevalonate. Reaction R02082. No gene is listed for this step.
Step 4: (R)-Mevalonate <=> (R)-5-Phosphomevalonate. ATP + (R)-Mevalonate <=> ADP + (R)-5-Phosphomevalonate (R02245, EC 2.7.1.36). Catalysed by mevalonate kinase: C269_05815.
Step 5: (R)-5-Phosphomevalonate <=> (R)-5-Diphosphomevalonate. ATP + (R)-5-Phosphomevalonate <=> ADP + (R)-5-Diphosphomevalonate (R03245, EC 2.7.4.2). Catalysed by phosphomevalonate kinase: C269_05935.
Step 6: (R)-5-Diphosphomevalonate <=> Isopentenyl diphosphate. ATP + (R)-5-Diphosphomevalonate <=> ADP + Orthophosphate + Isopentenyl diphosphate + CO2 (R01121, EC 4.1.1.33). Catalysed by diphosphomevalonate decarboxylase: C269_05930.
Step 7: Isopentenyl diphosphate <=> Dimethylallyl diphosphate (R01123, EC 5.3.3.2). Catalysed by isopentenyl-diphosphate Delta-isomerase: C269_01430, C269_05940.

[Pimeloyl-ACP biosynthesis, BioC-BioH pathway, malonyl-ACP => pimeloyl-ACP (module M00572, partly present)]
Step 1: Malonyl-[acyl-carrier protein] <=> Malonyl-[acp] methyl ester. Reaction R09543. No gene is listed for this step.
Step 2: Malonyl-[acp] methyl ester <=> 3-Ketoglutaryl-[acp] methyl ester. Malonyl-[acp] methyl ester + Malonyl-[acyl-carrier protein] <=> 3-Ketoglutaryl-[acp] methyl ester + CO2 + Acyl-carrier protein (R10115, EC 2.3.1.179). Catalysed by 3-oxoacyl-[acyl-carrier-protein] synthase II: C269_07475.
Step 3: 3-Ketoglutaryl-[acp] methyl ester <=> 3-Hydroxyglutaryl-[acp] methyl ester. 3-Ketoglutaryl-[acp] methyl ester + NADPH + H+ <=> 3-Hydroxyglutaryl-[acp] methyl ester + NADP+ (R10116, EC 1.1.1.100). Catalysed by 3-oxoacyl-[acyl-carrier protein] reductase: C269_01160, C269_02265, fabG, C269_07480, C269_08545.
Step 4: 3-Hydroxyglutaryl-[acp] methyl ester <=> Enoylglutaryl-[acp] methyl ester. 3-Hydroxyglutaryl-[acp] methyl ester <=> Enoylglutaryl-[acp] methyl ester + H2O (R10117, EC 4.2.1.59). Catalysed by 3-hydroxyacyl-[acyl-carrier-protein] dehydratase: fabZ, C269_07465, C269_07510.
Step 5: Enoylglutaryl-[acp] methyl ester <=> Glutaryl-[acp] methyl ester. Reaction R10118. No gene is listed for this step.
Step 6: Glutaryl-[acp] methyl ester <=> 3-Ketopimeloyl-[acp] methyl ester. Glutaryl-[acp] methyl ester + Malonyl-[acyl-carrier protein] <=> 3-Ketopimeloyl-[acp] methyl ester + CO2 + Acyl-carrier protein (R10119, EC 2.3.1.179). Catalysed by 3-oxoacyl-[acyl-carrier-protein] synthase II: C269_07475.
Step 7: 3-Ketopimeloyl-[acp] methyl ester <=> 3-Hydroxypimeloyl-[acp] methyl ester. 3-Ketopimeloyl-[acp] methyl ester + NADPH + H+ <=> 3-Hydroxypimeloyl-[acp] methyl ester + NADP+ (R10120, EC 1.1.1.100). Catalysed by 3-oxoacyl-[acyl-carrier protein] reductase: C269_01160, C269_02265, fabG, C269_07480, C269_08545.
Step 8: 3-Hydroxypimeloyl-[acp] methyl ester <=> Enoylpimeloyl-[acp] methyl ester. 3-Hydroxypimeloyl-[acp] methyl ester <=> Enoylpimeloyl-[acp] methyl ester + H2O (R10121, EC 4.2.1.59). Catalysed by 3-hydroxyacyl-[acyl-carrier-protein] dehydratase: fabZ, C269_07465, C269_07510.
Step 9: Enoylpimeloyl-[acp] methyl ester <=> Pimeloyl-[acyl-carrier protein] methyl ester. Reaction R10122. No gene is listed for this step.
Step 10: Pimeloyl-[acyl-carrier protein] methyl ester <=> Pimeloyl-[acyl-carrier protein]. Reaction R09725. No gene is listed for this step.

[Ascorbate degradation, ascorbate => D-xylulose-5P (module M00550, partly present)]
Step 1: Ascorbate <=> L-Ascorbate 6-phosphate. Protein N(pi)-phospho-L-histidine + Ascorbate <=> Protein histidine + L-Ascorbate 6-phosphate (R07671, EC 2.7.1.194). Catalysed by ascorbate PTS system EIIB component: C269_08585; ascorbate PTS system EIIC component: ulaA (C269_08590).
Step 2: L-Ascorbate 6-phosphate <=> 3-Dehydro-L-gulonate 6-phosphate. L-Ascorbate 6-phosphate + H2O <=> 3-Dehydro-L-gulonate 6-phosphate (R07677, EC 3.1.1.-). Catalysed by L-ascorbate 6-phosphate lactonase: C269_08600.
Step 3: 3-Dehydro-L-gulonate 6-phosphate <=> L-Xylulose 5-phosphate. 3-Dehydro-L-gulonate 6-phosphate + H+ <=> L-Xylulose 5-phosphate + CO2 (R07125, EC 4.1.1.85). Catalysed by 3-dehydro-L-gulonate-6-phosphate decarboxylase: ulaD (C269_08580).
Step 4: L-Xylulose 5-phosphate <=> L-Ribulose 5-phosphate. L-Ribulose 5-phosphate <=> L-Xylulose 5-phosphate (R03244, EC 5.1.3.22). Catalysed by L-ribulose-5-phosphate 3-epimerase: C269_08575.
Step 5: L-Ribulose 5-phosphate <=> D-Xylulose 5-phosphate (R05850, EC 5.1.3.4). Catalysed by L-ribulose-5-phosphate 4-epimerase: araD (C269_01280), araD (C269_08570).

[Isoleucine biosynthesis, pyruvate => 2-oxobutanoate (module M00535, partly present)]
Step 1: Pyruvate <=> (R)-2-Methylmalate. Reaction R07399. No gene is listed for this step.
Step 2: (R)-2-Methylmalate <=> 2-Methylmaleate. (R)-2-Methylmalate <=> 2-Methylmaleate + H2O (R03896, EC 4.2.1.35). Catalysed by 3-isopropylmalate/(R)-2-methylmalate dehydratase large subunit: C269_01230; 3-isopropylmalate/(R)-2-methylmalate dehydratase small subunit: C269_01235.
Step 3: 2-Methylmaleate <=> D-erythro-3-Methylmalate. 2-Methylmaleate + H2O <=> D-erythro-3-Methylmalate (R03898, EC 4.2.1.35). Catalysed by 3-isopropylmalate/(R)-2-methylmalate dehydratase large subunit: C269_01230; 3-isopropylmalate/(R)-2-methylmalate dehydratase small subunit: C269_01235.
Step 4: D-erythro-3-Methylmalate <=> 2-Oxobutanoate. 2-Oxobutanoate + CO2 + NADH + H+ <=> D-erythro-3-Methylmalate + NAD+ (R00994, EC 1.1.1.85). Catalysed by 3-isopropylmalate dehydrogenase: C269_01225.

[Cysteine biosynthesis, methionine => cysteine (module M00609, partly present)]
Step 1: L-Methionine <=> S-Adenosyl-L-methionine. Orthophosphate + Diphosphate + S-Adenosyl-L-methionine <=> ATP + L-Methionine + H2O (R00177, EC 2.5.1.6). Catalysed by S-adenosylmethionine synthetase: C269_02405.
Step 2: S-Adenosyl-L-methionine <=> S-Adenosyl-L-homocysteine. Reaction R10404. No gene is listed for this step.
Step 3: S-Adenosyl-L-homocysteine <=> S-Ribosyl-L-homocysteine. S-Adenosyl-L-homocysteine + H2O <=> S-Ribosyl-L-homocysteine + Adenine (R00194, EC 3.2.2.9). Catalysed by adenosylhomocysteine nucleosidase: C269_03715.
Step 4: S-Ribosyl-L-homocysteine <=> L-Homocysteine. S-Ribosyl-L-homocysteine <=> (S)-4,5-Dihydroxypentane-2,3-dione + L-Homocysteine (R01291, EC 4.4.1.21). Catalysed by S-ribosylhomocysteine lyase: C269_01850.
Step 5: L-Homocysteine <=> L-Cystathionine. Reaction R10305. No gene is listed for this step.
Step 6: L-Cystathionine <=> L-Cysteine. Reaction R01001. No gene is listed for this step.

[Serine biosynthesis, glycerate-3P => serine (module M00020, partly present)]
Step 1: 3-Phospho-D-glycerate <=> 3-Phosphonooxypyruvate. 3-Phospho-D-glycerate + NAD+ <=> 3-Phosphonooxypyruvate + NADH + H+ (R01513, EC 1.1.1.95). Catalysed by D-3-phosphoglycerate dehydrogenase / 2-oxoglutarate reductase: C269_00305, C269_06210, C269_06815, C269_07255.
Step 2: 3-Phosphonooxypyruvate <=> O-Phospho-L-serine. O-Phospho-L-serine + 2-Oxoglutarate <=> 3-Phosphonooxypyruvate + L-Glutamate (R04173, EC 2.6.1.52). Catalysed by phosphoserine aminotransferase: C269_06215.
Step 3: O-Phospho-L-serine <=> L-Serine. Reaction R00582. No gene is listed for this step.

[CMP-KDO biosynthesis, ribulose-5P => CMP-KDO (module M00063, partly present)]
Step 1: D-Ribulose 5-phosphate <=> D-Arabinose 5-phosphate. D-Arabinose 5-phosphate <=> D-Ribulose 5-phosphate (R01530, EC 5.3.1.13). Catalysed by arabinose-5-phosphate isomerase: C269_04620.
Step 2: D-Arabinose 5-phosphate <=> 3-Deoxy-D-manno-octulosonate 8-phosphate. 3-Deoxy-D-manno-octulosonate 8-phosphate + Orthophosphate <=> Phosphoenolpyruvate + D-Arabinose 5-phosphate + H2O (R03254, EC 2.5.1.55). Catalysed by 2-dehydro-3-deoxyphosphooctonate aldolase (KDO 8-P synthase): C269_04625.
Step 3: 3-Deoxy-D-manno-octulosonate 8-phosphate <=> 3-Deoxy-D-manno-octulosonate. Reaction R03350. No gene is listed for this step.
Step 4: 3-Deoxy-D-manno-octulosonate <=> CMP-3-deoxy-D-manno-octulosonate. Reaction R03351. No gene is listed for this step.

[Further reactions]
3-Oxohexanoyl-CoA <=> Butanoyl-CoA + Acetyl-CoA. Acetyl-CoA + Butanoyl-CoA <=> CoA + 3-Oxohexanoyl-CoA (R01177, EC 2.3.1.9). Catalysed by acetyl-CoA C-acetyltransferase: C269_01025.
2-Hydroxymuconate <=> gamma-Oxalocrotonate (R03966, EC 5.3.2.6). Catalysed by 4-oxalocrotonate tautomerase: C269_03760.
Acetaldehyde <=> Acetyl-CoA. Acetaldehyde + CoA + NAD+ <=> Acetyl-CoA + NADH + H+ (R00228, EC 1.2.1.10). Catalysed by acetaldehyde dehydrogenase / alcohol dehydrogenase: C269_00950.
2-Hydroxy-5-methyl-cis,cis-muconate <=> 2-Oxo-5-methyl-cis-muconate (R05389, EC 5.3.2.6). Catalysed by 4-oxalocrotonate tautomerase: C269_03760.
Phosphoenolpyruvate <=> Oxaloacetate. Orthophosphate + Oxaloacetate <=> H2O + Phosphoenolpyruvate + CO2 (R00345, EC 4.1.1.31). Catalysed by phosphoenolpyruvate carboxylase: C269_02420.
Dihydropteroate <=> Dihydrofolate. ATP + Dihydropteroate + L-Glutamate <=> ADP + Orthophosphate + Dihydrofolate (R02237, EC 6.3.2.12, 6.3.2.17). Catalysed by dihydrofolate synthase / folylpolyglutamate synthase: C269_04205, C269_07180.
Dihydrofolate <=> Tetrahydrofolate. Tetrahydrofolate + NAD+ <=> Dihydrofolate + NADH + H+ (R00936, EC 1.5.1.3). Catalysed by dihydrofolate reductase: C269_05550.
Dihydrofolate <=> Tetrahydrofolate. Tetrahydrofolate + NADP+ <=> Dihydrofolate + NADPH + H+ (R00939, EC 1.5.1.3). Catalysed by dihydrofolate reductase: C269_05550.
5'-Methylthioadenosine <=> 5-Methylthio-D-ribose. 5'-Methylthioadenosine + H2O <=> Adenine + 5-Methylthio-D-ribose (R01401, EC 3.2.2.9). Catalysed by adenosylhomocysteine nucleosidase: C269_03715.
Pyruvate <=> (S)-2-Acetolactate. (S)-2-Acetolactate + CO2 <=> 2 Pyruvate (R00226, EC 2.2.1.6). Catalysed by acetolactate synthase I/II/III large subunit: C269_02595.
3-Methyl-2-oxobutanoic acid <=> L-Valine. L-Valine + 2-Oxoglutarate <=> 3-Methyl-2-oxobutanoic acid + L-Glutamate (R01214, EC 2.6.1.42). Catalysed by branched-chain amino acid aminotransferase: C269_04185.
2-Oxobutanoate <=> (S)-2-Aceto-2-hydroxybutanoate. Pyruvate + 2-Oxobutanoate <=> (S)-2-Aceto-2-hydroxybutanoate + CO2 (R08648, EC 2.2.1.6). Catalysed by acetolactate synthase I/II/III large subunit: C269_02595.
(S)-3-Methyl-2-oxopentanoic acid <=> L-Isoleucine. L-Isoleucine + 2-Oxoglutarate <=> (S)-3-Methyl-2-oxopentanoic acid + L-Glutamate (R02199, EC 2.6.1.42). Catalysed by branched-chain amino acid aminotransferase: C269_04185.
5-Oxopentanoate <=> Glutarate. 5-Oxopentanoate + NAD+ + H2O <=> Glutarate + NADH + H+ (R02401, EC 1.2.1.20). Catalysed by succinate-semialdehyde dehydrogenase / glutarate-semialdehyde dehydrogenase: C269_02855.
L-2-Aminoadipate <=> 2-Oxoadipate. L-2-Aminoadipate + 2-Oxoglutarate <=> 2-Oxoadipate + L-Glutamate (R01939, EC 2.6.1.39). Catalysed by 2-aminoadipate transaminase: C269_00235.
L-Glutamate <=> L-Glutamyl-tRNA(Glu). tRNA(Glu) + L-Glutamate + ATP <=> L-Glutamyl-tRNA(Glu) + Diphosphate + AMP (R05578, EC 6.1.1.24). Catalysed by nondiscriminating glutamyl-tRNA synthetase: gltX (C269_01335).
Glyoxylate + L-Glutamate <=> 2-Oxoglutarate + Glycine. Glycine + 2-Oxoglutarate <=> Glyoxylate + L-Glutamate (R00372, EC 2.6.1.-). Catalysed by 2-aminoadipate transaminase: C269_00235.
Glyoxylate <=> Glycine. L-Alanine + Glyoxylate <=> Pyruvate + Glycine (R00369, EC 2.6.1.-). Catalysed by 2-aminoadipate transaminase: C269_00235.
Glycine <=> Ammonia. Glycine + Tetrahydrofolate + NAD+ <=> 5,10-Methylenetetrahydrofolate + Ammonia + CO2 + NADH + H+ (R01221, EC 1.4.1.27). Catalysed by dihydrolipoyl dehydrogenase: C269_06880.
